Model Exported from COBRA Toolbox (emilpaulitz/PCM): Water-water cycle
Organism: Arabidopsis thaliana
4 reactions and 47 genes.

reaction | equation | compartment | EC | gene rule | PMID
PSII_h: photosystem II | 2 H2O, water [chloroplast] + 4 H+, proton [chloroplast] + 4 Photon [chloroplast] + 2 Plastoquinone-9 [chloroplast] => O2, oxygen [chloroplast] + 2 Plastoquinol-9 [chloroplast] + 4 H+, proton [thylakoidLumen] | several | 1.10.3.9 | (psbA_GeneID:14412515_photosystem_II_protein_D1 and psbK_GeneID:14412389_photosystem_II_protein_K and psbI_GeneID:14412390_photosystem_II_protein_I and psbM_GeneID:14412404_PSII_M_protein and psbD_GeneID:14412409_photosystem_II_protein_D2 and psbC_GeneID:14412410_photosystem_II_44_kDa_protein and psbZ_GeneID:14412412_photosystem_II_protein_Z and psbJ_GeneID:14412437_photosystem_II_protein_J and psbL_GeneID:14412438_photosystem_II_protein_L and psbF_GeneID:14412439_photosystem_II_protein_VI and psbE_GeneID:14412440_photosystem_II_protein_V and (lcl_JACBKZ010000004.1_prot_KAF5953224.1_2104 or psbB_GeneID:14412451_photosystem_II_47_kDa_protein) and psbT and psbN_GeneID:14412453_photosystem_II_protein_N and psbH_GeneID:14412454_photosystem_II_protein_H and PSBP-1 and lcl_JACBKZ010000003.1_prot_KAF5955078.1_1793 and PSBY and PSBR and PSBX and PSBW and PSBTN and (lcl_JACBKZ010000001.1_prot_KAF5961269.1_2353 or lcl_JACBKZ010000002.1_prot_KAF5958184.1_1976) and PSBQ-2) or (psbA_GeneID:14412515_photosystem_II_protein_D1 and psbK_GeneID:14412389_photosystem_II_protein_K and psbI_GeneID:14412390_photosystem_II_protein_I and psbM_GeneID:14412404_PSII_M_protein and psbD_GeneID:14412409_photosystem_II_protein_D2 and psbC_GeneID:14412410_photosystem_II_44_kDa_protein and psbZ_GeneID:14412412_photosystem_II_protein_Z and psbJ_GeneID:14412437_photosystem_II_protein_J and psbL_GeneID:14412438_photosystem_II_protein_L and psbF_GeneID:14412439_photosystem_II_protein_VI and psbE_GeneID:14412440_photosystem_II_protein_V and (lcl_JACBKZ010000004.1_prot_KAF5953224.1_2104 or psbB_GeneID:14412451_photosystem_II_47_kDa_protein) and psbT and psbN_GeneID:14412453_photosystem_II_protein_N and psbH_GeneID:14412454_photosystem_II_protein_H and PSBP-1 and lcl_JACBKZ010000003.1_prot_KAF5955078.1_1793 and PSBY and PSBR and PSBX and PSBW and PSBTN and (lcl_JACBKZ010000001.1_prot_KAF5961269.1_2353 or lcl_JACBKZ010000002.1_prot_KAF5958184.1_1976) and PSBQA) or (psbA_GeneID:14412515_photosystem_II_protein_D1 and psbK_GeneID:14412389_photosystem_II_protein_K and psbI_GeneID:14412390_photosystem_II_protein_I and psbM_GeneID:14412404_PSII_M_protein and psbD_GeneID:14412409_photosystem_II_protein_D2 and psbC_GeneID:14412410_photosystem_II_44_kDa_protein and psbZ_GeneID:14412412_photosystem_II_protein_Z and psbJ_GeneID:14412437_photosystem_II_protein_J and psbL_GeneID:14412438_photosystem_II_protein_L and psbF_GeneID:14412439_photosystem_II_protein_VI and psbE_GeneID:14412440_photosystem_II_protein_V and (lcl_JACBKZ010000004.1_prot_KAF5953224.1_2104 or psbB_GeneID:14412451_photosystem_II_47_kDa_protein) and psbT and psbN_GeneID:14412453_photosystem_II_protein_N and psbH_GeneID:14412454_photosystem_II_protein_H and PSBP-1 and lcl_JACBKZ010000003.1_prot_KAF5955078.1_1793 and PSBY and PSBR and PSBX and PSBW and PSBTN and PSBQ-2 and (lcl_JACBKZ010000001.1_prot_KAF5961269.1_2353 or lcl_JACBKZ010000002.1_prot_KAF5958184.1_1976)) or (psbA_GeneID:14412515_photosystem_II_protein_D1 and psbK_GeneID:14412389_photosystem_II_protein_K and psbI_GeneID:14412390_photosystem_II_protein_I and psbM_GeneID:14412404_PSII_M_protein and psbD_GeneID:14412409_photosystem_II_protein_D2 and psbC_GeneID:14412410_photosystem_II_44_kDa_protein and psbZ_GeneID:14412412_photosystem_II_protein_Z and psbJ_GeneID:14412437_photosystem_II_protein_J and psbL_GeneID:14412438_photosystem_II_protein_L and psbF_GeneID:14412439_photosystem_II_protein_VI and psbE_GeneID:14412440_photosystem_II_protein_V and (lcl_JACBKZ010000004.1_prot_KAF5953224.1_2104 or psbB_GeneID:14412451_photosystem_II_47_kDa_protein) and psbT and psbN_GeneID:14412453_photosystem_II_protein_N and psbH_GeneID:14412454_photosystem_II_protein_H and PSBP-1 and lcl_JACBKZ010000003.1_prot_KAF5955078.1_1793 and PSBY and PSBR and PSBX and PSBW and PSBTN and PSBQA and (lcl_JACBKZ010000001.1_prot_KAF5961269.1_2353 or lcl_JACBKZ010000002.1_prot_KAF5958184.1_1976)) | -
R00275: superoxide:superoxide oxidoreductase | 2 H+, proton + 2 Superoxide <=> O2, oxygen + Hydrogen peroxide | chloroplast | 1.15.1.1 | HYC85_000971 or HYC85_025178 | -
O2redPSI_h: Mehler reaction, oxygen reduction from PSI | O2, oxygen + Reduced ferredoxin => Oxidized ferredoxin + Superoxide | chloroplast | 1.97.1.12 | (psaB_GeneID:14412416_photosystem_I_P700_chlorophyll_a_apoprotein_A2 and psaA_GeneID:14412417_photosystem_I_P700_chlorophyll_a_apoprotein_A1 and psaI_GeneID:14412433_PSI_reaction_center_subunit_VIII and psaJ_GeneID:14412445_PSI_reaction_centre_subunit_IX and psaC_GeneID:14412490_photosystem_I_subunit_VII and PSAD-2 and PSAO and PSAK and PSAF and PSAH2 and PSAG and PSAE-2 and PSI-P and lcl_JACBKZ010000003.1_prot_KAF5954495.1_1210 and PSAN) or (psaB_GeneID:14412416_photosystem_I_P700_chlorophyll_a_apoprotein_A2 and psaA_GeneID:14412417_photosystem_I_P700_chlorophyll_a_apoprotein_A1 and psaI_GeneID:14412433_PSI_reaction_center_subunit_VIII and psaJ_GeneID:14412445_PSI_reaction_centre_subunit_IX and psaC_GeneID:14412490_photosystem_I_subunit_VII and PSAD-2 and PSAO and PSAK and PSAF and PSAG and PSAE-2 and PSI-P and PSAH-1 and lcl_JACBKZ010000003.1_prot_KAF5954495.1_1210 and PSAN) or (psaB_GeneID:14412416_photosystem_I_P700_chlorophyll_a_apoprotein_A2 and psaA_GeneID:14412417_photosystem_I_P700_chlorophyll_a_apoprotein_A1 and psaI_GeneID:14412433_PSI_reaction_center_subunit_VIII and psaJ_GeneID:14412445_PSI_reaction_centre_subunit_IX and psaC_GeneID:14412490_photosystem_I_subunit_VII and PSAD-2 and PSAO and PSAK and PSAF and PSAH2 and PSAG and PSI-P and lcl_JACBKZ010000003.1_prot_KAF5954495.1_1210 and PSAE-1 and PSAN) or (psaB_GeneID:14412416_photosystem_I_P700_chlorophyll_a_apoprotein_A2 and psaA_GeneID:14412417_photosystem_I_P700_chlorophyll_a_apoprotein_A1 and psaI_GeneID:14412433_PSI_reaction_center_subunit_VIII and psaJ_GeneID:14412445_PSI_reaction_centre_subunit_IX and psaC_GeneID:14412490_photosystem_I_subunit_VII and PSAO and PSAK and PSAF and PSAH2 and PSAG and PSAE-2 and PSI-P and PSAD-1 and lcl_JACBKZ010000003.1_prot_KAF5954495.1_1210 and PSAN) or (psaB_GeneID:14412416_photosystem_I_P700_chlorophyll_a_apoprotein_A2 and psaA_GeneID:14412417_photosystem_I_P700_chlorophyll_a_apoprotein_A1 and psaI_GeneID:14412433_PSI_reaction_center_subunit_VIII and psaJ_GeneID:14412445_PSI_reaction_centre_subunit_IX and psaC_GeneID:14412490_photosystem_I_subunit_VII and PSAD-2 and PSAO and PSAK and PSAF and PSAG and PSI-P and PSAH-1 and lcl_JACBKZ010000003.1_prot_KAF5954495.1_1210 and PSAE-1 and PSAN) or (psaB_GeneID:14412416_photosystem_I_P700_chlorophyll_a_apoprotein_A2 and psaA_GeneID:14412417_photosystem_I_P700_chlorophyll_a_apoprotein_A1 and psaI_GeneID:14412433_PSI_reaction_center_subunit_VIII and psaJ_GeneID:14412445_PSI_reaction_centre_subunit_IX and psaC_GeneID:14412490_photosystem_I_subunit_VII and PSAO and PSAK and PSAF and PSAG and PSAE-2 and PSI-P and PSAH-1 and PSAD-1 and lcl_JACBKZ010000003.1_prot_KAF5954495.1_1210 and PSAN) or (psaB_GeneID:14412416_photosystem_I_P700_chlorophyll_a_apoprotein_A2 and psaA_GeneID:14412417_photosystem_I_P700_chlorophyll_a_apoprotein_A1 and psaI_GeneID:14412433_PSI_reaction_center_subunit_VIII and psaJ_GeneID:14412445_PSI_reaction_centre_subunit_IX and psaC_GeneID:14412490_photosystem_I_subunit_VII and PSAO and PSAK and PSAF and PSAH2 and PSAG and PSI-P and PSAD-1 and lcl_JACBKZ010000003.1_prot_KAF5954495.1_1210 and PSAE-1 and PSAN) or (psaB_GeneID:14412416_photosystem_I_P700_chlorophyll_a_apoprotein_A2 and psaA_GeneID:14412417_photosystem_I_P700_chlorophyll_a_apoprotein_A1 and psaI_GeneID:14412433_PSI_reaction_center_subunit_VIII and psaJ_GeneID:14412445_PSI_reaction_centre_subunit_IX and psaC_GeneID:14412490_photosystem_I_subunit_VII and PSAO and PSAK and PSAF and PSAG and PSI-P and PSAH-1 and PSAD-1 and lcl_JACBKZ010000003.1_prot_KAF5954495.1_1210 and PSAE-1 and PSAN) | -
PSI_h: photosystem I | Oxidized ferredoxin + Photon + Reduced plastocyanin => Reduced ferredoxin + Oxidized plastocyanin | chloroplast | 1.97.1.12 | (psaB_GeneID:14412416_photosystem_I_P700_chlorophyll_a_apoprotein_A2 and psaA_GeneID:14412417_photosystem_I_P700_chlorophyll_a_apoprotein_A1 and psaI_GeneID:14412433_PSI_reaction_center_subunit_VIII and psaJ_GeneID:14412445_PSI_reaction_centre_subunit_IX and psaC_GeneID:14412490_photosystem_I_subunit_VII and PSAD-2 and PSAO and PSAK and PSAF and PSAH2 and PSAG and PSAE-2 and PSI-P and lcl_JACBKZ010000003.1_prot_KAF5954495.1_1210 and PSAN) or (psaB_GeneID:14412416_photosystem_I_P700_chlorophyll_a_apoprotein_A2 and psaA_GeneID:14412417_photosystem_I_P700_chlorophyll_a_apoprotein_A1 and psaI_GeneID:14412433_PSI_reaction_center_subunit_VIII and psaJ_GeneID:14412445_PSI_reaction_centre_subunit_IX and psaC_GeneID:14412490_photosystem_I_subunit_VII and PSAD-2 and PSAO and PSAK and PSAF and PSAG and PSAE-2 and PSI-P and PSAH-1 and lcl_JACBKZ010000003.1_prot_KAF5954495.1_1210 and PSAN) or (psaB_GeneID:14412416_photosystem_I_P700_chlorophyll_a_apoprotein_A2 and psaA_GeneID:14412417_photosystem_I_P700_chlorophyll_a_apoprotein_A1 and psaI_GeneID:14412433_PSI_reaction_center_subunit_VIII and psaJ_GeneID:14412445_PSI_reaction_centre_subunit_IX and psaC_GeneID:14412490_photosystem_I_subunit_VII and PSAD-2 and PSAO and PSAK and PSAF and PSAH2 and PSAG and PSI-P and lcl_JACBKZ010000003.1_prot_KAF5954495.1_1210 and PSAE-1 and PSAN) or (psaB_GeneID:14412416_photosystem_I_P700_chlorophyll_a_apoprotein_A2 and psaA_GeneID:14412417_photosystem_I_P700_chlorophyll_a_apoprotein_A1 and psaI_GeneID:14412433_PSI_reaction_center_subunit_VIII and psaJ_GeneID:14412445_PSI_reaction_centre_subunit_IX and psaC_GeneID:14412490_photosystem_I_subunit_VII and PSAO and PSAK and PSAF and PSAH2 and PSAG and PSAE-2 and PSI-P and PSAD-1 and lcl_JACBKZ010000003.1_prot_KAF5954495.1_1210 and PSAN) or (psaB_GeneID:14412416_photosystem_I_P700_chlorophyll_a_apoprotein_A2 and psaA_GeneID:14412417_photosystem_I_P700_chlorophyll_a_apoprotein_A1 and psaI_GeneID:14412433_PSI_reaction_center_subunit_VIII and psaJ_GeneID:14412445_PSI_reaction_centre_subunit_IX and psaC_GeneID:14412490_photosystem_I_subunit_VII and PSAD-2 and PSAO and PSAK and PSAF and PSAG and PSI-P and PSAH-1 and lcl_JACBKZ010000003.1_prot_KAF5954495.1_1210 and PSAE-1 and PSAN) or (psaB_GeneID:14412416_photosystem_I_P700_chlorophyll_a_apoprotein_A2 and psaA_GeneID:14412417_photosystem_I_P700_chlorophyll_a_apoprotein_A1 and psaI_GeneID:14412433_PSI_reaction_center_subunit_VIII and psaJ_GeneID:14412445_PSI_reaction_centre_subunit_IX and psaC_GeneID:14412490_photosystem_I_subunit_VII and PSAO and PSAK and PSAF and PSAG and PSAE-2 and PSI-P and PSAH-1 and PSAD-1 and lcl_JACBKZ010000003.1_prot_KAF5954495.1_1210 and PSAN) or (psaB_GeneID:14412416_photosystem_I_P700_chlorophyll_a_apoprotein_A2 and psaA_GeneID:14412417_photosystem_I_P700_chlorophyll_a_apoprotein_A1 and psaI_GeneID:14412433_PSI_reaction_center_subunit_VIII and psaJ_GeneID:14412445_PSI_reaction_centre_subunit_IX and psaC_GeneID:14412490_photosystem_I_subunit_VII and PSAO and PSAK and PSAF and PSAH2 and PSAG and PSI-P and PSAD-1 and lcl_JACBKZ010000003.1_prot_KAF5954495.1_1210 and PSAE-1 and PSAN) or (psaB_GeneID:14412416_photosystem_I_P700_chlorophyll_a_apoprotein_A2 and psaA_GeneID:14412417_photosystem_I_P700_chlorophyll_a_apoprotein_A1 and psaI_GeneID:14412433_PSI_reaction_center_subunit_VIII and psaJ_GeneID:14412445_PSI_reaction_centre_subunit_IX and psaC_GeneID:14412490_photosystem_I_subunit_VII and PSAO and PSAK and PSAF and PSAG and PSI-P and PSAH-1 and PSAD-1 and lcl_JACBKZ010000003.1_prot_KAF5954495.1_1210 and PSAE-1 and PSAN) | -